Lactobacillus ruminis ATCC 25644 (Tjmoutinho/Lactobacillus): D-Glutamine and D-glutamate metabolism
Organism: Ligilactobacillus ruminis ATCC 25644
3 reactions and 3 genes.
The model file names no subsystems; reactions are grouped by the subsystem or pathway that their identifiers have in BiGG, VMH, KEGG or MetaCyc, so a group may be only a fragment of its pathway.

- L-Glutamate <=> D-Glutamate in the cytosol. glutamate racemase (EC 5.1.1.3), encoded by 525362_._12_._peg_._580 or 525362_._12_._peg_._415.
- ATP + D-Glutamate + UDP-N-acetylmuramoyl-L-alanine => ADP + Phosphate + H+ + UDP-N-acetylmuramoyl-L-alanyl-D-glutamate in the cytosol. UDP-N-acetylmuramoyl-L-alanine:D-glutamate ligase(ADP-forming) (EC 6.3.2.9), encoded by 525362_._12_._peg_._426.
- ATP + L-Alanine + UDP-MurNAc => ADP + Phosphate + H+ + UDP-N-acetylmuramoyl-L-alanine in the cytosol. UDP-N-acetylmuramate:L-alanine ligase (ADP-forming) (EC 6.3.2.8), no gene assigned.

Genes: 525362_._12_._peg_._426, 525362_._12_._peg_._580, 525362_._12_._peg_._415